Tyrosine metabolism in Homo sapiens
Subsystem of GeneralModelUpdatedV2 (HelikarLab/COMO), a genome-scale metabolic model of Homo sapiens. It holds 93 reactions and 54 genes.

reaction | equation | compartment | EC | gene rule | PMID
H2O2syn: Hydrogen Peroxide Synthesis (NADPH Dependent) | Oxygen + H+ + NADPH → Hydrogen Peroxide + NADP+ | cytosol | 1.6.3.1 | DUOX1 or DUOX2 | 15677770, 15972824
TYR3MO2: Tyrosine 3-Monooxygenase | Oxygen + 5,6,7,8-Tetrahydrobiopterin + L-Tyrosine → L-Dopa + 4A-Hydroxytetrahydrobiopterin | cytosol | 1.14.16.2 | TH | 10727395, 9920892
3HLYTCL: 3-Hydroxy-L-Tyrosine Carboxy-Lyase | H+ + L-Dopa → CO2 + Dopamine | cytosol | 4.1.1.28 | DDC | -
42A12BOOX: 4- (2-Aminoethyl)-1, 2-Benzenediol:Oxygen Oxidoreductase (Deaminating) (Flavin-Containing) | H2O + Oxygen + Dopamine → Hydrogen Peroxide + Ammonium + 3,4-Dihydroxyphenylacetaldehyde | cytosol | 1.4.3.6 | MAOB or AOC3 or AOC1 or AOC2 or MAOA | 15035803, 8920635, 9653080
34DHPLACOX: 3, 4-Dihydroxyphenylacetaldehyde:NAD+ Oxidoreductase | H2O + NAD+ + 3,4-Dihydroxyphenylacetaldehyde → 2 H+ + NADH + (3,4-Dihydroxyphenyl)Acetate | cytosol | 1.2.1.5 | ALDH3A1 or ALDH3B2 or ALDH1A3 or ALDH3B1 | 11306106, 2071588
34DHPHAMT: 3, 4-Dihydroxyphenylacetate:Amet O-Methyltransferase | (3,4-Dihydroxyphenyl)Acetate + S-Adenosyl-L-Methionine → H+ + S-Adenosyl-L-Homocysteine + Homovanillate | cytosol | 2.1.1.6 | COMT | 1847521
3M4HDXPAC: 3-Methoxy-4-Hydroxyphenylacetaldehyde:NAD+ Oxidoreductase | H2O + NAD+ + (4-Hydroxy-3-Methoxyphenyl)Acetaldehyde ⇌ 2 H+ + NADH + Homovanillate | cytosol | 1.2.1.5 | ALDH3A1 or ALDH3B1 or ALDH3B2 or ALDH1A3 | 6422947, 9732974
34DHPLACOX_NADP_: 3, 4-Dihydroxyphenylacetaldehyde:NADP+ Oxidoreductase | H2O + NADP+ + 3,4-Dihydroxyphenylacetaldehyde ⇌ 2 H+ + NADPH + (3,4-Dihydroxyphenyl)Acetate | cytosol | 1.2.1.5 | ALDH3B2 or ALDH3B1 or ALDH3A1 | 11306106, 2071588
34DHPEAR: 3, 4-Dihydroxyphenylethanol:NADP+ Reductase | H+ + NADPH + 3,4-Dihydroxyphenylacetaldehyde → NADP+ + 3,4-Dihydroxyphenylethanol | cytosol | 1.1.1.2 | AKR1A1 | 10797558
DOPABMO: Dopamine Beta-Monooxygenase | Oxygen + H+ + Dopamine + L-Ascorbate → H2O + Norepinephrine + Dehydroascorbide | cytosol | 1.14.17.1 | MOXD1 or DBH | -
41R2A1H12BOOX: 4-[ (1R)-2-Amino-1-Hydroxyethyl]-1, 2-Benzenediol:Oxygen Oxidoreductase (Deaminating) (Flavin-Containing) | H2O + Oxygen + Norepinephrine → Hydrogen Peroxide + Ammonium + 3,4-Dihydroxymandelaldehyde | cytosol | 1.4.3.4 | MAOA or MAOB | 15035803, 8920635, 9653080
34DHOXPEGOX: 3, 4-Dihydroxyphenylethyleneglycol:NAD+ Oxidoreductase | H+ + NADH + 3,4-Dihydroxymandelaldehyde ⇌ NAD+ + 3,4-Dihydroxyphenylethyleneglycol | cytosol | 1.1.1.1 | ADH6 or ADH4 or ((ADH1B) and (ADH1A)) or ADH7 or ((ADH1C) and (ADH1A)) or ADH5 or ADHFE1 or ((ADH1B) and (ADH1C)) | 3466164
34DHXMANDACOX: 3, 4-Dihydroxymandelaldehyde:NAD+ Oxidoreductase | H2O + NAD+ + 3,4-Dihydroxymandelaldehyde → 2 H+ + NADH + 3,4-Dihydroxymandelate | cytosol | 1.2.1.5 | ALDH3B1 or ALDH3A1 or ALDH1A3 | 10424772, 12616643
34DHXMANDACOX_NADP_: 3, 4-Dihydroxymandelaldehyde:NADP+ Oxidoreductase | H2O + NADP+ + 3,4-Dihydroxymandelaldehyde ⇌ 2 H+ + NADPH + 3,4-Dihydroxymandelate | cytosol | 1.2.1.5 | ALDH3B1 or ALDH3B2 | 10424772, 12616643
NORANMT: Noradrenaline N-Methyltransferase | S-Adenosyl-L-Methionine + Norepinephrine → H+ + S-Adenosyl-L-Homocysteine + Adrenaline | cytosol | 2.1.1.28 | PNMT | -
41R1H2MAE12BOOX: 4-[ (1R)-1-Hydroxy-2- (Methylamino)Ethyl]-1, 2-Benzenediol:Oxygen Oxidoreductase (Deaminating) (Flavin-Containing) | H2O + Oxygen + Adrenaline → Hydrogen Peroxide + 3,4-Dihydroxymandelaldehyde + Methylammonium | cytosol | 1.4.3.4 | MAOA or MAOB | 15035803, 8920635, 9653080
MAOX: Methylamine Oxidase | H2O + Oxygen + Methylammonium → Hydrogen Peroxide + Ammonium + Formaldehyde | cytosol | 1.4.3.6 | AOC3 or AOC1 or AOC2 | 11136547, 14715500, 9131641
FALDH: Formaldehyde Dehydrogenase | NAD+ + Reduced Glutathione + Formaldehyde ⇌ H+ + NADH + S-Formylglutathionate | cytosol | 1.2.1.1 | ADH5 | 4436331, 8460164
SFGTH: S-Formylglutathione Hydralase | H2O + S-Formylglutathionate → H+ + Formate + Reduced Glutathione | cytosol | 3.1.2.12 | ESD | 4436331, 8460164
RE1916C: Glutathione Transferase | Reduced Glutathione + L-Dopaquinone ⇌ 5-S-Glutathionyl-L-Dopa | cytosol | 2.5.1.18 | - | 10903891
RE2296C: Glutathione Transferase | Reduced Glutathione + Dopamine O-Quinone ⇌ 5-S-Glutathionyl-Dopamine | cytosol | 2.5.1.18 | - | 10903891, 9164836
DACGST: 2, 3-Dihydro-1H-Indole-5, 6-Dione Glutathione Conjugation | Reduced Glutathione + 2,3-Dihydro-1H-Indole-5,6-Dione ⇌ 4-S-Glutathionyl-5,6-Dihydroxyindoline | cytosol | 2.5.1.18 | GSTM2 | 24548101
RE2130C: RE2130 | Dopamine + Formaldehyde ⇌ H2O + 6,7-Dihydroxy-1,2,3,4-Tetrahydroisoquinoline | cytosol | 2.7.1.68 | - | 8891913
SALMCOM2: S-Adenosyl-L-Methionine:Catechol O-Methyltransferase | S-Adenosyl-L-Methionine + Adrenaline → H+ + S-Adenosyl-L-Homocysteine + Metanephrine | cytosol | 2.1.1.6 | COMTD1 | 7897657
NRPPHRSULT: Norepinephrine Sulfotransferase | 3'-Phosphoadenylyl Sulfate + Norepinephrine → H+ + Adenosine 3,5-Bismonophosphate + Sulfate Derivative Of Norepinephrine | cytosol | 2.8.2.1 | SULT1A3 | 11535246, 15293241
SALMCOM: S-Adenosyl-L-Methionine:Catechol O-Methyltransferase | S-Adenosyl-L-Methionine + Norepinephrine → H+ + S-Adenosyl-L-Homocysteine + L-Normetanephrine | cytosol | 2.1.1.6 | COMT or COMTD1 | -
MAOLNOR: Monoamine Oxidase (L-Normetanephrine) | H2O + Oxygen + L-Normetanephrine → Hydrogen Peroxide + Ammonium + 3-Methoxy-4-Hydroxyphenylglycolaldehyde | cytosol | 1.4.3.4 | MAOA or MAOB | 15035803, 8920635, 9653080
3MOX4HOXPGALDOX: 3-Methoxy-4-Hydroxyphenylglycolaldehyde:NAD+ Oxidoreductase | H2O + NAD+ + 3-Methoxy-4-Hydroxyphenylglycolaldehyde → 2 H+ + NADH + 3-Methoxy-4-Hydroxymandelate | cytosol | 1.2.1.5 | ALDH3B2 or ALDH1A3 or ALDH3B1 or ALDH3A1 | -
3MOX4HOXPGALDOX_NADP_: 3-Methoxy-4-Hydroxyphenylglycolaldehyde:NADP+ Oxidoreductase | H2O + NADP+ + 3-Methoxy-4-Hydroxyphenylglycolaldehyde ⇌ 2 H+ + NADPH + 3-Methoxy-4-Hydroxymandelate | cytosol | 1.2.1.5 | ALDH3B2 or ALDH1A3 or ALDH3B1 or ALDH3A1 | -
DOPAMT: Dopamine:Amet O-Methyltransferase | S-Adenosyl-L-Methionine + Dopamine → H+ + S-Adenosyl-L-Homocysteine + 3-Methoxytyramine | cytosol | 2.1.1.6 | COMT | 1847521
3MOXTYROX: 3-Methoxytyramine:Oxygen Oxidoreductase (Deaminating) | H2O + Oxygen + 3-Methoxytyramine → Hydrogen Peroxide + Ammonium + (4-Hydroxy-3-Methoxyphenyl)Acetaldehyde | cytosol | 1.4.3.4 | MAOA or MAOB | 10867119
RE1925C: RE1925 | 3-Methoxytyramine + Acetaldehyde ⇌ H2O + N-Methylsalsolinol | cytosol | - | - | 10556560, 8891913
DOPASULT: Dopamine Sulfotransferase | 3'-Phosphoadenylyl Sulfate + Dopamine → H+ + Adenosine 3,5-Bismonophosphate + Dopamine 3-O-Sulfate | cytosol | 2.8.2.1 | SULT1A2 or SULT1A1 or SULT1A3 | 11535246, 15293241
RE1918C: RE1918 | Dopamine + Acetaldehyde ⇌ H2O + (-)-Salsolinol | cytosol | - | - | 10556560, 8891913
RE1923C: Catechol O-Methyltransferase | S-Adenosyl-L-Methionine + (-)-Salsolinol → H+ + S-Adenosyl-L-Homocysteine + N-Methylsalsolinol | cytosol | 2.1.1.6 | - | 10556560, 8891913
RE1919C: RE1919 | Pyruvate + Dopamine ⇌ H2O + Salsolinol 1-Carboxylate | cytosol | - | - | 10556560, 8891914
RE1921C: Aromatic-L-Amino-Acid Decarboxylase | Salsolinol 1-Carboxylate ⇌ 2 H+ + CO2 + 1,2-Dehydrosalsolinol | cytosol | 4.1.1.28 | - | 10556560, 8891913
RE3095C: Peroxidase | Hydrogen Peroxide + Dopamine → 2 H2O + Dopamine O-Quinone | cytosol | 1.11.1.7 | TPO or PRDX6 | 9164836
DOPAOQNOX: Dopamine-O-Quinone Oxidase | Hydrogen Peroxide + Dopamine O-Quinone → H2O + 6-Hydroxydopamine-Quinone | cytosol | - | - | 10563835
DOPACCL: Dopamine O-Quinone Cyclization | Dopamine O-Quinone → H+ + Leukoaminochrome | cytosol | - | - | 24548101
LACROX: Leukoaminochrome Autoxidation | Oxygen + Leukoaminochrome → Hydrogen Peroxide + 2,3-Dihydro-1H-Indole-5,6-Dione | cytosol | - | - | 22966478
NADPQNOXR: Dt-Diaphorase: NADP Quinone Oxireductase | H+ + NADPH + 2,3-Dihydro-1H-Indole-5,6-Dione → NADP+ + Leukoaminochrome | cytosol | - | NQO1 | 22966478
NADQNOXR: Dt-Diaphorase: NAD Quinone Oxireductase | H+ + NADH + 2,3-Dihydro-1H-Indole-5,6-Dione → NAD+ + Leukoaminochrome | cytosol | - | NQO1 | 22966478
DACT: 2, 3-Dihydro-1H-Indole-5, 6-Dione Tautomerization | 2,3-Dihydro-1H-Indole-5,6-Dione ⇌ Dopaminochrome | cytosol | - | - | -
TYRDHINDOX: Tyrosinase: 5, 6-Dihydroxyindole Oxygen Oxidoreductase | Oxygen + 2 Dopaminochrome → 2 H2O + 2 Indole-5,6-Quinone | cytosol | 1.14.18.1 | TYR | 24548101
DOPAOQCYS: Dopamine-O-Quinone Cysteine Addition | L-Cysteine + Dopamine O-Quinone → 5-S-Cysteinyldopamine | cytosol | - | - | 9952424
DOPASULT4: Dopamine 4-O-Sulfotransferase | 3'-Phosphoadenylyl Sulfate + Dopamine → H+ + Adenosine 3,5-Bismonophosphate + Dopamine 4-O-Sulphate | cytosol | 2.8.2.1 | SULT1A1 or SULT1A3 | 23683503
UDPG4DOPA: Dopamine 4-O-Glucuronidation | Dopamine + Uridine-5'-Diphosphate-Glucuronate → H+ + Uridine Diphosphate + Dopamine-4-O-Glucuronide | cytosol | 2.4.1.17 | ((CHPF) and (CHSY1)) or CHSY3 or CSGALNACT2 or CSGALNACT1 | 19116261
UDPG3DOPA: Dopamine 3-O-Glucuronidation | Dopamine + Uridine-5'-Diphosphate-Glucuronate → H+ + Uridine Diphosphate + Dopamine-3-O-Glucuronide | cytosol | 2.4.1.17 | ((CHPF) and (CHSY1)) or CHSY3 or CSGALNACT2 or CSGALNACT1 | 23683503
TYRDOPOX: Tyrosinase: Dopamine Oxidation | Oxygen + 2 Dopamine → 2 H2O + 2 Dopamine O-Quinone | cytosol | 1.14.18.1 | TYR | 10563835
TYRDOPO3: Tyrosine:Dopa Oxidase (Dopaquinone Producing 2) | Oxygen + 2 L-Dopa → 2 H2O + 2 L-Dopaquinone | cytosol | 1.14.18.1 | TYR | 5294951
DOPAQNISO1: Dopaquinone Isomerase 1 | L-Dopaquinone ⇌ H+ + 2-Carboxy-2,3-Dihydro-5,6-Dihydroxyindole | cytosol | 2.4.1.130 | - | 5294951
DOPACHRMISO: L-Dopachrome Isomerase 1 | Oxygen + 2 2-Carboxy-2,3-Dihydro-5,6-Dihydroxyindole → 2 H2O + 2 L-Dopachromate | cytosol | 1.14.18.1 | TYR | 5294951
DCT: Dopachrome Tautomerase | L-Dopachromate ⇌ 5,6-Dihydroxyindole-2-Carboxylate | cytosol | 5.3.3.12 | DCT | 8148378
TYRASE: Tyrosinase | 5,6-Dihydroxyindole-2-Carboxylate → Melanin | cytosol | - | TYRP1 | 9434945
RE3201C: Tyrosinase | Oxygen + 5,6-Dihydroxyindole-2-Carboxylate → Hydrogen Peroxide + 5,6-Indolequinone-2-Carboxylate | cytosol | 1.14.18.1 | - | 11171088
RE3198C: RE3198 | H+ + NADH + L-Dopachromate ⇌ NAD+ + 2-Carboxy-2,3-Dihydro-5,6-Dihydroxyindole | cytosol | - | - | 11744399
DOPACHRMDC: L-Dopachrome Decarboxylation | H+ + L-Dopachromate → CO2 + Dopaminochrome | cytosol | - | - | 23683503
RE1915C | L-Cysteine + L-Dopaquinone ⇌ 5-S-Cysteinyldopa | cytosol | 1.1.1.184 | - | 8819121, 8931873
RE2122C: Catechol O-Methyltransferase | S-Adenosyl-L-Methionine + L-Dopa → H+ + S-Adenosyl-L-Homocysteine + 3-O-Methyldopa | cytosol | 2.1.1.6 | - | 12075857
VANILPYRc: Formation of Vanilpyruvic Acid from Vanilalanine | 2-Oxoglutarate + 3-O-Methyldopa ⇌ L-Glutamate + Vanilpyruvic Acid | cytosol | 2.6.1.2 | GPT or GPT2 | -
TYRTA: Tyrosine Transaminase | 2-Oxoglutarate + L-Tyrosine ⇌ 3-(4-Hydroxyphenyl)Pyruvate + L-Glutamate | cytosol | 2.6.1.5 | GOT1 or TAT | -
34HPPOR: 4-Hydroxyphenylpyruvate:Oxygen Oxidoreductase | Oxygen + 3-(4-Hydroxyphenyl)Pyruvate → CO2 + Homogentisate | cytosol | 1.13.11.27 | HPD | -
HGNTOR: Homogentisate:Oxygen 1, 2-Oxidoreductase (Decyclizing) | Oxygen + Homogentisate → H+ + 4-Maleylacetoacetate | cytosol | 1.13.11.5 | HGD | -
MACACI: Maleylacetoacetate Isomerase | 4-Maleylacetoacetate → 4-Fumarylacetoacetate | cytosol | 5.2.1.2 | GSTZ1 | 10373324
FUMAC: Fumarylacetoacetase | H2O + 4-Fumarylacetoacetate → H+ + Acetoacetate + Fumarate | cytosol | 3.7.1.2 | FAH | -
SUCACETATc: Alternative Route for Formation of Succinylacetone, from Fumarylacetoacetate | H+ + NADH + 4-Fumarylacetoacetate → NAD+ + Succinyl-Acetoacetate | cytosol | - | - | 270706, 8790725, 12052898, 16448836, 7246125, 8776026
SUCACETOc: Alternative Route for Formation of Succinylacetone, from Succinyl-Acetoacetate | H+ + Succinyl-Acetoacetate → CO2 + Succinylacetone | cytosol | - | - | 270706, 8790725, 12052898, 16448836, 7246125, 8776026
SUCACETATALTc: Alternative Route for Formation of Succinylacetone, from Maleylacetoacetate | H+ + NADH + 4-Maleylacetoacetate → NAD+ + Succinyl-Acetoacetate | cytosol | - | - | 270706, 8790725, 12052898, 16448836, 7246125, 8776026
HMR_4702: HMR 4702 | Oxygen + NADPH + Homogentisate → H2O + NADP+ + CO2 + Gentisate Aldehyde | cytosol | 4.1.1.- | - | -
VANILLACc: Formation of Vanil-Lactate | H+ + NADH + Vanilpyruvic Acid ⇌ NAD+ + Vanil-Lactate | cytosol | - | - | -
TYRCBOX: L-Tyrosine Carboxy-Lyase | H+ + L-Tyrosine → CO2 + Tyramine | cytosol | 4.1.1.28 | DDC | 6131938
TYMSULT: Tyramine Sulfotransferase | 3'-Phosphoadenylyl Sulfate + Tyramine → H+ + Adenosine 3,5-Bismonophosphate + Tyramine O-Sulfate | cytosol | 2.8.2.1 | SULT1A3 or SULT1A1 | 11535246, 15293241
TYROXDAc: Tyramine:Oxygen Oxidoreductase (Deaminating) (Flavin-Containing) (Cytosol) | H2O + Oxygen + Tyramine → Hydrogen Peroxide + Ammonium + (4-Hydroxyphenyl)Acetaldehyde | cytosol | 1.4.3.6 | MAOA or MAOB | 11336106, 14697899, 8255365
4HOXPACDOX_NADP_: 4-Hydroxyphenylacetaldehyde:NADP+ Oxidoreductase | H2O + NADP+ + (4-Hydroxyphenyl)Acetaldehyde ⇌ 2 H+ + NADPH + 4-Hydroxyphenylacetate | cytosol | 1.2.1.5 | ALDH3B2 or ALDH1A3 or ALDH3B1 or ALDH3A1 | 3753983
DOPAc: Formation of Dopamine | Oxygen + H+ + NADPH + Tyramine → H2O + NADP+ + Dopamine | cytosol | - | - | 23683503
TYRDOPO: Tyrosine:Dopa Oxidase | Oxygen + 2 L-Tyrosine → 2 L-Dopa | cytosol | 1.14.18.1 | TYR | 5294951
TYRTAm: Tyrosine Transaminase, Mitochondrial | 2-Oxoglutarate + L-Tyrosine ⇌ 3-(4-Hydroxyphenyl)Pyruvate + L-Glutamate | mitochondrion | 2.6.1.5 | TAT or GOT2 | 1973834
RE0916C: Steryl-Sulfatase | H2O + 3,5-Diiodo-L-Thyronine 4-O-Sulfate ⇌ H+ + Sulfate + 3,5-Diiodo-L-Thyronine | cytosol | 3.1.6.2 | - | 11861502, 2765556, 3988241, 7263841, 8767510
RE0908C: Steryl-Sulfatase | H2O + 3,3-Diiodo-L-Thyronine 4-O-Sulfate ⇌ H+ + Sulfate + 3,3-Diiodo-L-Thyronine | cytosol | 3.1.6.2 | - | 11861502, 2765556, 3988241, 7263841, 8767510
RE0912C: RE0912 | 3'-Phosphoadenylyl Sulfate + 3,3-Diiodo-L-Thyronine → H+ + Adenosine 3,5-Bismonophosphate + 3,3-Diiodo-L-Thyronine 4-O-Sulfate | cytosol | 3.1.2.2 | SULT4A1 or SULT1A3 | 10199779, 11397879, 12039030, 8767510, 9463486
RE0918C: Steryl-Sulfatase | H2O + 3-Monoiodo-L-Thyronine 4-O-Sulfate ⇌ H+ + Sulfate + 3-Monoiodo-L-Thyronine | cytosol | 3.1.6.2 | - | 11861502, 2765556, 3988241, 7263841, 8767510
TYMc: Formation of Tyraminium | Oxygen + H+ + NADPH + 2-Phenylethanaminium → H2O + NADP+ + Tyramine | cytosol | - | - | 23683503
ACTYRm: Acetylation of Tyrosine | Acetyl Coenzyme A + L-Tyrosine → H+ + CoA + N-Acetyl-Tyrosine | mitochondrion | 2.3.1.1 | - | 7705801, 2507878, 11005799
NACVANALAm: Acetylation of 3-Methoxy-Tyrosine | Acetyl Coenzyme A + 3-O-Methyldopa → H+ + CoA + N-Acetylvanilalanine | mitochondrion | - | - | -
GGTe_1: Gamma-Glutamyltransferase | H2O + 5-S-Glutathionyl-L-Dopa ⇌ L-Glutamate + 5-S-Cysteinylglycine Dopa | extracellular space | 2.3.2.2 | GGT5 | 9195564
CYSGLYPTASEe_1: Cysteinylglycine Dipeptidase | H2O + 5-S-Cysteinylglycine Dopa → Glycine + 5-S-Cysteinyldopa | extracellular space | - | - | 9195564
IDHPOXOX2b: Iodide:Hydrogen-Peroxide Oxidoreductase 2 | 3-Iodo-L-Tyrosine + Iodine → H+ + Iodide + 3,5-Diiodo-L-Tyrosine | cytosol | 1.11.1.8 | TPO | 2997169
IDHPOXOX3: Iodide:Hydrogen-Peroxide Oxidoreductase 3 | Hydrogen Peroxide + 3-Iodo-L-Tyrosine + 3,5-Diiodo-L-Tyrosine → 2 H2O + 2-Aminoacrylic Acid + 3,3,5-Triiodo-L-Thyronine | cytosol | 1.11.1.8 | TPO | 2997169, 3153466, 3475693
TRIODTHYSULT: Triiodothyronine Sulfotransferase | 3'-Phosphoadenylyl Sulfate + 3,3,5-Triiodo-L-Thyronine → H+ + Adenosine 3,5-Bismonophosphate + Triiodothyronine Sulfate | cytosol | 2.8.2.1 | SULT1A1 or SULT1A3 | 11535246, 15293241
IDHPOXOX4: Iodide:Hydrogen-Peroxide Oxidoreductase 4 | Hydrogen Peroxide + 2 3,5-Diiodo-L-Tyrosine → 2 H2O + 2-Aminoacrylic Acid + L-Thyroxine | cytosol | 1.11.1.8 | TPO | 2997169, 3153466, 3475693
THYPX: Thyroid Peroxidase | Hydrogen Peroxide + 2 H+ + 2 Iodide → 2 H2O + Iodine | cytosol | 1.11.1.7 | TPO | 3153466, 3475693
IDHPOXOXb: Iodide:Hydrogen-Peroxide Oxidoreductase | Iodine + L-Tyrosine → H+ + Iodide + 3-Iodo-L-Tyrosine | cytosol | 1.11.1.8 | TPO | 2997169, 3153466, 3475693